A KEGG organism pathway
Organism: Pirellula sp. SH-Sr6A (Prokaryotes > Bacteria > Planctomycetota > Pirellula) (part 6 of 6)
The steps and any description are KEGG's general ones. This genome's genes are matched to them by orthology.

[Further reactions]
* 7,8-Diaminononanoate <=> 8-Amino-7-(carboxyamino)nonanoate. 7,8-Diaminononanoate + CO2 <=> 8-Amino-7-(carboxyamino)nonanoate (R12933, EC 6.3.3.3). Catalysed by dethiobiotin synthetase: bioD1.
* Biotin <=> Biotinyl-5'-AMP. ATP + Biotin <=> Diphosphate + Biotinyl-5'-AMP (R01074, EC 6.3.4.15). Catalysed by BirA family transcriptional regulator, biotin operon repressor / biotin---[acetyl-CoA-carboxylase] ligase: birA (VN12_03385).
* Biotinyl-5'-AMP <=> Holo-[carboxylase]. Biotinyl-5'-AMP + Apo-[carboxylase] <=> AMP + Holo-[carboxylase] (R05145, EC 6.3.4.15). Catalysed by BirA family transcriptional regulator, biotin operon repressor / biotin---[acetyl-CoA-carboxylase] ligase: birA.
* HCO3- <=> CO2. HCO3- + H+ <=> CO2 + H2O (R10092, EC 4.2.1.1). Catalysed by carbonic anhydrase: bicA (VN12_02780).
* Maltose <=> D-Glucose. Amylose + n D-Glucose <=> n Maltose (R05196, EC 2.4.1.25). Catalysed by 4-alpha-glucanotransferase: malQ; 4-alpha-glucanotransferase: amyA.
* 7,8-Dihydrobiopterin <=> Biopterin. 7,8-Dihydrobiopterin + NADP+ <=> Biopterin + NADPH + H+ (R12644, EC 1.5.1.33). Catalysed by pteridine reductase: fabG_8 (VN12_23180).
* Tetrahydrobiopterin <=> Biopterin. Tetrahydrobiopterin + 2 NADP+ <=> Biopterin + 2 NADPH + 2 H+ (R01812, EC 1.5.1.33). Catalysed by pteridine reductase: fabG_8.
* 4a-Hydroxytetrahydrobiopterin <=> Dihydrobiopterin. 4a-Hydroxytetrahydrobiopterin <=> Dihydrobiopterin + H2O (R04734, EC 4.2.1.96). Catalysed by 4a-hydroxytetrahydrobiopterin dehydratase: VN12_11780.
* Tetrahydrobiopterin <=> 7,8-Dihydrobiopterin. Tetrahydrobiopterin + NADP+ <=> 7,8-Dihydrobiopterin + NADPH + H+ (R11765, EC 1.5.1.3, 1.5.1.33). Catalysed by dihydrofolate reductase: dfrA; pteridine reductase: fabG_8.
* N-Acetylneuraminate <=> N-Acetyl-D-mannosamine. N-Acetylneuraminate <=> N-Acetyl-D-mannosamine + Pyruvate (R01811, EC 4.1.3.3). Catalysed by N-acetylneuraminate lyase: dapA_3 (VN12_17370).
* Tyramine <=> 4-Hydroxyphenylacetaldehyde. Tyramine + H2O + Oxygen <=> 4-Hydroxyphenylacetaldehyde + Ammonia + Hydrogen peroxide (R02382, EC 1.4.3.4). Catalysed by monoamine oxidase: puo_2.
* 3-Dehydrosphinganine <=> Oxidized ceramide. 3-Dehydrosphinganine + Acyl-CoA <=> Oxidized ceramide + CoA (R13552, EC 2.3.1.-). Catalysed by bacterial ceramide synthase: VN12_20920.
* Galactosylceramide <=> GM4. Galactosylceramide + N-Acetylneuraminate <=> GM4 + H2O (R04018, EC 3.2.1.18). Catalysed by sialidase-1: nedA_1 (VN12_04930), nedA_2 (VN12_21630).
* Galactosylceramide <=> Sulfatide. Sulfatide + H2O <=> Galactosylceramide + Sulfate (R04856, EC 3.1.6.1, 3.1.6.8). Catalysed by arylsulfatase: atsA_12 (VN12_09960); arylsulfatase A: atsA_1 (VN12_00245), atsA_9 (VN12_04985), atsA_19 (VN12_13655), atsA_20 (VN12_14750), atsA_22 (VN12_17235), atsA_23 (VN12_19390).
* Reduced FMN <=> Prenylated FMNH2. Dimethylallyl phosphate + Reduced FMN <=> Prenylated FMNH2 + Orthophosphate (R11225, EC 2.5.1.129). Catalysed by flavin prenyltransferase: VN12_23060.
* 5,6,7,8-Tetrahydromethanopterin + Formaldehyde <=> 5,10-Methylenetetrahydromethanopterin. 5,6,7,8-Tetrahydromethanopterin + Formaldehyde <=> 5,10-Methylenetetrahydromethanopterin + H2O (R08058, EC 4.2.1.147). Catalysed by 5,6,7,8-tetrahydromethanopterin hydro-lyase: fae_1 (VN12_03550), fae_2 (VN12_18235).
* Methylamine <=> N-Methyl-L-glutamate. Methylamine + L-Glutamate <=> Ammonia + N-Methyl-L-glutamate (R01586, EC 2.1.1.21). Catalysed by methylamine---glutamate N-methyltransferase subunit B: VN12_21685.
* Molybdoenzyme molybdenum cofactor <=> Guanylyl molybdenum cofactor. Molybdoenzyme molybdenum cofactor + GTP <=> Guanylyl molybdenum cofactor + Diphosphate (R11581, EC 2.7.7.77). Catalysed by molybdenum cofactor guanylyltransferase: VN12_08910.
* Dopamine <=> 3,4-Dihydroxyphenylacetaldehyde. Dopamine + H2O + Oxygen <=> 3,4-Dihydroxyphenylacetaldehyde + Ammonia + Hydrogen peroxide (R04300, EC 1.4.3.4). Catalysed by monoamine oxidase: puo_2.
* 3-Methoxytyramine <=> 3-Methoxy-4-hydroxyphenylacetaldehyde. 3-Methoxytyramine + H2O + Oxygen <=> 3-Methoxy-4-hydroxyphenylacetaldehyde + Hydrogen peroxide + Ammonia (R04890, EC 1.4.3.4). Catalysed by monoamine oxidase: puo_2.
* 5-Oxoproline <=> L-Glutamate. ATP + 5-Oxoproline + 2 H2O <=> ADP + Orthophosphate + L-Glutamate (R00251, EC 3.5.2.9). Catalysed by 5-oxoprolinase (ATP-hydrolysing): apc3 (VN12_19225).
* Propanoate <=> Propanoyl-CoA. ATP + Propanoate + CoA <=> AMP + Diphosphate + Propanoyl-CoA (R00925, EC 6.2.1.1). Catalysed by acetyl-CoA synthetase: acs.
* Propanoate <=> Propanoyl phosphate. ATP + Propanoate <=> ADP + Propanoyl phosphate (R01353, EC 2.7.2.1). Catalysed by acetate kinase: ackA_1, pduW, ackA_2.
* D-Tagatose 6-phosphate <=> D-Tagatose 1,6-bisphosphate. D-Tagatose 6-phosphate + ATP <=> D-Tagatose 1,6-bisphosphate + ADP (R03236, EC 2.7.1.11). Catalysed by ATP-dependent phosphofructokinase / diphosphate-dependent phosphofructokinase: pfp.
* myo-Inositol 4-phosphate <=> myo-Inositol. myo-Inositol 4-phosphate + H2O <=> myo-Inositol + Orthophosphate (R01186, EC 3.1.3.25). Catalysed by myo-inositol-1(or 4)-monophosphatase: suhB_1, suhB_2.
* Agmatine <=> N-Carbamoylputrescine. Agmatine + H2O <=> N-Carbamoylputrescine + Ammonia (R01416, EC 3.5.3.12). Catalysed by agmatine deiminase: aguA (VN12_27005).
* N-Carbamoylputrescine <=> Putrescine. N-Carbamoylputrescine + H2O <=> Putrescine + CO2 + Ammonia (R01152, EC 3.5.1.53). Catalysed by N-carbamoylputrescine amidase: VN12_27000.
* 4-Aminobutyraldehyde <=> 4-Aminobutanoate. 4-Aminobutyraldehyde + NADP+ + H2O <=> 4-Aminobutanoate + NADPH + H+ (R01986, EC 1.2.1.3). Catalysed by aldehyde dehydrogenase (NAD+): betB.
* 4-Aminobutyraldehyde <=> 4-Aminobutanoate. 4-Aminobutyraldehyde + NAD+ + H2O <=> 4-Aminobutanoate + NADH + H+ (R02549, EC 1.2.1.3). Catalysed by aldehyde dehydrogenase (NAD+): betB.
* L-Noradrenaline <=> 3,4-Dihydroxymandelaldehyde. L-Noradrenaline + H2O + Oxygen <=> 3,4-Dihydroxymandelaldehyde + Ammonia + Hydrogen peroxide (R02532, EC 1.4.3.4). Catalysed by monoamine oxidase: puo_2.
* 3,4-Dihydroxymandelaldehyde <=> L-Adrenaline. L-Adrenaline + H2O + Oxygen <=> 3,4-Dihydroxymandelaldehyde + Methylamine + Hydrogen peroxide (R02919, EC 1.4.3.4). Catalysed by monoamine oxidase: puo_2.
* L-Metanephrine <=> 3-Methoxy-4-hydroxyphenylglycolaldehyde. L-Metanephrine + H2O + Oxygen <=> 3-Methoxy-4-hydroxyphenylglycolaldehyde + Hydrogen peroxide + Methylamine (R04894, EC 1.4.3.4). Catalysed by monoamine oxidase: puo_2.
* L-Normetanephrine <=> 3-Methoxy-4-hydroxyphenylglycolaldehyde. L-Normetanephrine + H2O + Oxygen <=> 3-Methoxy-4-hydroxyphenylglycolaldehyde + Ammonia + Hydrogen peroxide (R04893, EC 1.4.3.4). Catalysed by monoamine oxidase: puo_2.
* Creatinine <=> Creatine. Creatinine + H2O <=> Creatine (R01884, EC 3.5.2.10). Catalysed by creatinine amidohydrolase: crnA (VN12_21395).
* Creatinine <=> N-Methylhydantoin. Creatinine + H2O <=> N-Methylhydantoin + Ammonia (R02922, EC 3.5.4.21). Catalysed by cytosine/creatinine deaminase: tadA_1.
* L-Glutamate 5-semialdehyde <=> L-Glutamate. L-Glutamate 5-semialdehyde + NAD+ + H2O <=> L-Glutamate + NADH + H+ (R00245, EC 1.2.1.88). Catalysed by RHH-type transcriptional regulator, proline utilization regulon repressor / proline dehydrogenase / delta 1-pyrroline-5-carboxylate dehydrogenase: putA.
* 3'-Phosphoadenylyl sulfate <=> Adenylyl sulfate. 3'-Phosphoadenylyl sulfate + H2O <=> Adenylyl sulfate + Orthophosphate (R00508, EC 3.1.3.7). Catalysed by bifunctional oligoribonuclease and PAP phosphatase NrnA: nrnA (VN12_18125).
* sn-Glycerol 3-phosphate <=> Glycerol. ATP + Glycerol <=> ADP + sn-Glycerol 3-phosphate (R00847, EC 2.7.1.30). Catalysed by glycerol kinase: glpK (VN12_18665).
* sn-Glycerol 3-phosphate <=> Glycerone phosphate. sn-Glycerol 3-phosphate + FAD <=> Glycerone phosphate + FADH2 (R00848, EC 1.1.5.3). Catalysed by glycerol-3-phosphate dehydrogenase: glpD (VN12_18660).
* 1,2-Diacyl-sn-glycerol <=> Phosphatidate. ATP + 1,2-Diacyl-sn-glycerol <=> ADP + Phosphatidate (R02240, EC 2.7.1.107). Catalysed by diacylglycerol kinase (ATP): dagK_1 (VN12_01070).
* N-Acetyl-D-glucosamine 6-phosphate <=> D-Glucosamine 6-phosphate. N-Acetyl-D-glucosamine 6-phosphate + H2O <=> D-Glucosamine 6-phosphate + Acetate (R02059, EC 3.5.1.25). Catalysed by N-acetylglucosamine-6-phosphate deacetylase: nagA_1 (VN12_17555), nagA_3 (VN12_19345).
* N-Acetyl-D-glucosamine 6-phosphate <=> N-Acetylmuramic acid 6-phosphate. (R)-Lactate + N-Acetyl-D-glucosamine 6-phosphate <=> N-Acetylmuramic acid 6-phosphate + H2O (R08555, EC 4.2.1.126). Catalysed by N-acetylmuramic acid 6-phosphate etherase: murQ (VN12_03360).
* 3-(Methylthio)propanoate <=> 1,2-Dihydroxy-5-(methylthio)pent-1-en-3-one. 1,2-Dihydroxy-5-(methylthio)pent-1-en-3-one + Oxygen <=> 3-(Methylthio)propanoate + Formate + CO (R07363, EC 1.13.11.53). Catalysed by 1,2-dihydroxy-3-keto-5-methylthiopentene dioxygenase: mtnD_2.
* Pectate <=> 4-(4-Deoxy-alpha-D-gluc-4-enuronosyl)-D-galacturonate. Pectate <=> 4-(4-Deoxy-alpha-D-gluc-4-enuronosyl)-D-galacturonate + Pectate (R02361, EC 4.2.2.2). Catalysed by pectate lyase: VN12_16750.
* CDP-diacylglycerol <=> Phosphatidylglycerophosphate. CDP-diacylglycerol + sn-Glycerol 3-phosphate <=> CMP + Phosphatidylglycerophosphate (R01801, EC 2.7.8.5). Catalysed by CDP-diacylglycerol---glycerol-3-phosphate 3-phosphatidyltransferase: pgsA (VN12_12195).
* Cardiolipin <=> Phosphatidylglycerol. 2 Phosphatidylglycerol <=> Cardiolipin + Glycerol (R07390, EC 2.7.8.-). Catalysed by cardiolipin synthase A/B: cls_2 (VN12_15615).
* Cardiolipin <=> Phosphatidylglycerol. Phosphatidylglycerol + Phosphatidylethanolamine <=> Cardiolipin + Ethanolamine (R11062, EC 2.7.8.-). Catalysed by cardiolipin synthase C: cls_1 (VN12_00055).
* D-Glucose 6-phosphate <=> D-Glucose. ATP + D-Glucose <=> ADP + D-Glucose 6-phosphate (R00299, EC 2.7.1.2). Catalysed by glucokinase: glcK_1, glcK_2.
* D-Glucose 6-phosphate <=> D-Fructose 6-phosphate (R00771, EC 5.3.1.9). Catalysed by glucose-6-phosphate isomerase: pgi.
* Lactosylceramide <=> Lactosylceramide sulfate. Lactosylceramide sulfate + H2O <=> Lactosylceramide + Sulfate (R12961, EC 3.1.6.8). Catalysed by arylsulfatase A: atsA_1, atsA_9, atsA_19, atsA_20, atsA_22, atsA_23.
* Glutathione <=> Cys-Gly. Glutathione + H2O <=> Cys-Gly + L-Glutamate (R00494, EC 3.4.19.13). Catalysed by gamma-glutamyltranspeptidase / glutathione hydrolase: ggt (VN12_16325), ywrD (VN12_19445).
* Cys-Gly <=> Glycine + L-Cysteine. Cys-Gly + H2O <=> L-Cysteine + Glycine (R00899, EC 3.4.11.1, 3.4.13.-). Catalysed by leucyl aminopeptidase: pepA (VN12_13120); dipeptidase D: pepD (VN12_06780).
* Glutathione <=> (5-L-Glutamyl)-L-amino acid. Glutathione + L-Amino acid <=> Cys-Gly + (5-L-Glutamyl)-L-amino acid (R01262, EC 2.3.2.2). Catalysed by gamma-glutamyltranspeptidase / glutathione hydrolase: ggt, ywrD.
* R-S-Glutathione <=> R-S-Cysteinylglycine. R-S-Glutathione + H2O <=> R-S-Cysteinylglycine + L-Glutamate (R03916, EC 2.3.2.2). Catalysed by gamma-glutamyltranspeptidase / glutathione hydrolase: ggt, ywrD.
* R-S-Cysteinylglycine <=> S-Substituted L-cysteine. R-S-Cysteinylglycine + H2O <=> S-Substituted L-cysteine + Glycine (R04951, EC 3.4.11.1, 3.4.13.-). Catalysed by leucyl aminopeptidase: pepA; dipeptidase D: pepD.
* Glutathione disulfide <=> Glutathione. Hydrogen peroxide + 2 Glutathione <=> Glutathione disulfide + 2 H2O (R00274, EC 1.11.1.9). Catalysed by glutathione peroxidase: gpx1_1 (VN12_01155), gpx1_2 (VN12_10475).
* L-Fuculose 1-phosphate <=> Glycerone phosphate. L-Fuculose 1-phosphate <=> Glycerone phosphate + (S)-Lactaldehyde (R02262, EC 4.1.2.17). Catalysed by L-fuculose-phosphate aldolase: mtnB_1, fucA.
* L-Fucono-1,5-lactone <=> L-Fuconate. L-Fucono-1,5-lactone + H2O <=> L-Fuconate (R10689, EC 3.1.1.120). Catalysed by L-fucono-1,5-lactonase: VN12_27060.
* 4-Hydroxy-2-oxoglutarate <=> Glyoxylate. 4-Hydroxy-2-oxoglutarate <=> Pyruvate + Glyoxylate (R00470, EC 4.1.3.42). Catalysed by 2-dehydro-3-deoxyphosphogluconate aldolase / (4S)-4-hydroxy-2-oxoglutarate aldolase: kdgA.
* L-Asparagine <=> L-Aspartate. L-Asparagine + H2O <=> L-Aspartate + Ammonia (R00485, EC 3.5.1.1). Catalysed by L-asparaginase / beta-aspartyl-peptidase: iaaA (VN12_11335).
* L-Asparagine <=> L-Aspartate. ATP + L-Aspartate + L-Glutamine + H2O <=> AMP + Diphosphate + L-Asparagine + L-Glutamate (R00578, EC 6.3.5.4). Catalysed by asparagine synthase (glutamine-hydrolysing): asnB_1 (VN12_06960), VN12_12740, asnB_2 (VN12_15645).
* ITP <=> IMP. ITP + H2O <=> IMP + Diphosphate (R00720, EC 3.6.1.66). Catalysed by XTP/dITP diphosphohydrolase: VN12_13750.
* ITP <=> IDP. ATP + IDP <=> ADP + ITP (R00722, EC 2.7.4.6). Catalysed by nucleoside-diphosphate kinase: ndk.
* Ethanol <=> Acetaldehyde. Ethanol + NADP+ <=> Acetaldehyde + NADPH + H+ (R00746, EC 1.1.1.2). Catalysed by alcohol/geraniol dehydrogenase (NADP+): ahr (VN12_06560).
* Sucrose 6'-phosphate <=> UDP-glucose. UDP-glucose + D-Fructose 6-phosphate <=> UDP + Sucrose 6'-phosphate (R00766, EC 2.4.1.14). Catalysed by sucrose-phosphate synthase: mfpsA_3 (VN12_23145).
* D-Sorbitol <=> D-Fructose. D-Sorbitol + NAD+ <=> D-Fructose + NADH + H+ (R00875, EC 1.1.1.14). Catalysed by L-iditol 2-dehydrogenase: VN12_16395, gutB.
* P1,P4-Bis(5'-uridyl) tetraphosphate <=> UTP. P1,P4-Bis(5'-uridyl) tetraphosphate + H2O <=> UTP + UMP (R00969, EC 3.6.1.17). Catalysed by bis(5'-nucleosidyl)-tetraphosphatase: ndx1.
* Dolichyl phosphate D-mannose <=> GDP-mannose + Dolichyl phosphate. GDP-mannose + Dolichyl phosphate <=> GDP + Dolichyl phosphate D-mannose (R01009, EC 2.4.1.83). Catalysed by dolichol-phosphate mannosyltransferase: VN12_13450.
* ADP-ribose <=> D-Ribose 5-phosphate. ADP-ribose + H2O <=> AMP + D-Ribose 5-phosphate (R01054, EC 3.6.1.13, 3.6.1.-). Catalysed by ADP-ribose diphosphatase: nudF_1 (VN12_05030), nudF_2 (VN12_10780).
* P1,P4-Bis(5'-guanosyl) tetraphosphate <=> GTP. P1,P4-Bis(5'-guanosyl) tetraphosphate + H2O <=> GTP + GMP (R01232, EC 3.6.1.17). Catalysed by bis(5'-nucleosidyl)-tetraphosphatase: ndx1.
* Acyl-[acyl-carrier protein] <=> trans-2,3-Dehydroacyl-[acyl-carrier protein]. Acyl-[acyl-carrier protein] + NADP+ <=> trans-2,3-Dehydroacyl-[acyl-carrier protein] + NADPH + H+ (R01404, EC 1.3.1.10). Catalysed by enoyl-[acyl-carrier protein] reductase I: fabI_1, fabI_2.
* 5-Methylcytosine <=> Thymine. 5-Methylcytosine + H2O <=> Thymine + Ammonia (R01411, EC 3.5.4.1). Catalysed by cytosine/creatinine deaminase: tadA_1.
* D-Xylonate <=> 2-Dehydro-3-deoxy-D-xylonate. D-Xylonate <=> 2-Dehydro-3-deoxy-D-xylonate + H2O (R02429, EC 4.2.1.82). Catalysed by xylonate dehydratase: ilvD_2 (VN12_09460).
* 2-Dehydro-3-deoxy-D-xylonate <=> 2,5-Dioxopentanoate. 2-Dehydro-3-deoxy-D-xylonate <=> 2,5-Dioxopentanoate + H2O (R09186, EC 4.2.1.141). Catalysed by 2-dehydro-3-deoxy-D-arabinonate dehydratase: VN12_22430.
* D-Xylose <=> D-Xylulose (R01432, EC 5.3.1.5). Catalysed by xylose isomerase: xylA.
* Cob(I)alamin <=> Cobamide coenzyme. ATP + Cob(I)alamin <=> Triphosphate + Cobamide coenzyme (R01492, EC 2.5.1.17). Catalysed by cob(I)alamin adenosyltransferase: yvqK.
* Deoxycytidine <=> dCMP. dCMP + H2O <=> Deoxycytidine + Orthophosphate (R01664, EC 3.1.3.5). Catalysed by 5'/3'-nucleotidase: surE_1, surE_2.
* Pyridoxal <=> Pyridoxamine. Pyridoxamine + H2O + Oxygen <=> Pyridoxal + Ammonia + Hydrogen peroxide (R01710, EC 1.4.3.5). Catalysed by pyridoxamine 5'-phosphate oxidase: pdxH.
* Pyridoxal <=> Pyridoxine. Pyridoxine + Oxygen <=> Pyridoxal + Hydrogen peroxide (R01711, EC 1.4.3.5). Catalysed by pyridoxamine 5'-phosphate oxidase: pdxH.
* O-Acetyl-L-homoserine <=> L-Homocysteine. O-Acetyl-L-homoserine + Thiosulfate + Thioredoxin + H+ <=> L-Homocysteine + Sulfite + Thioredoxin disulfide + Acetate (R02026). Catalysed by cystathionine gamma-synthase: mdeA, metC_1.
* Imidazole-4-acetaldehyde <=> Imidazole-4-acetate. Imidazole-4-acetaldehyde + NAD+ + H2O <=> Imidazole-4-acetate + NADH + H+ (R04065, EC 1.2.1.3). Catalysed by aldehyde dehydrogenase (NAD+): betB.
* N-Methylhistamine <=> Methylimidazole acetaldehyde. N-Methylhistamine + H2O + Oxygen <=> Methylimidazole acetaldehyde + Ammonia + Hydrogen peroxide (R04674, EC 1.4.3.4). Catalysed by monoamine oxidase: puo_2.
* Nicotinamide-beta-riboside <=> Nicotinamide. Nicotinamide-beta-riboside + Orthophosphate <=> Nicotinamide + alpha-D-Ribose 1-phosphate (R02294, EC 2.4.2.1). Catalysed by purine-nucleoside phosphorylase: punA_1, punA_2.
* Nicotinamide-beta-riboside <=> Nicotinamide D-ribonucleotide. Nicotinamide D-ribonucleotide + H2O <=> Nicotinamide-beta-riboside + Orthophosphate (R02323, EC 3.1.3.5). Catalysed by 5'/3'-nucleotidase: surE_1, surE_2.
* Nicotinamide D-ribonucleotide <=> NAD+. ATP + Nicotinamide D-ribonucleotide <=> Diphosphate + NAD+ (R00137, EC 2.7.7.18). Catalysed by nicotinate-nucleotide adenylyltransferase: nadD.
* Nicotinamide D-ribonucleotide <=> Nicotinate D-ribonucleotide. Nicotinamide D-ribonucleotide + H2O <=> Nicotinate D-ribonucleotide + Ammonia (R02322, EC 3.5.1.42). Catalysed by nicotinamide-nucleotide amidase: pncC (VN12_07330).
* L-Rhamnose <=> L-Rhamnulose (R02437, EC 5.3.1.14). Catalysed by L-rhamnose isomerase: rhaA (VN12_01445).
* L-Rhamnulose <=> L-Rhamnulose 1-phosphate. ATP + L-Rhamnulose <=> ADP + L-Rhamnulose 1-phosphate (R03014, EC 2.7.1.5). Catalysed by rhamnulokinase: rhaB.
* Deoxycytidine <=> Deoxyuridine. Deoxycytidine + H2O <=> Deoxyuridine + Ammonia (R02485, EC 3.5.4.5). Catalysed by cytidine deaminase: cdd.
* Deoxyuridine <=> dUMP. ATP + Deoxyuridine <=> ADP + dUMP (R02099, EC 2.7.1.21). Catalysed by thymidine kinase: tdk.
* Deoxyuridine <=> dUMP. dUMP + H2O <=> Deoxyuridine + Orthophosphate (R02102, EC 3.1.3.5). Catalysed by 5'/3'-nucleotidase: surE_1, surE_2.
* Deoxyuridine <=> Uracil. Deoxyuridine + Orthophosphate <=> Uracil + 2-Deoxy-D-ribose 1-phosphate (R02484, EC 2.4.2.4, 2.4.2.1). Catalysed by thymidine phosphorylase: pdp; purine-nucleoside phosphorylase: punA_1, punA_2.
* beta-D-Fructose 6-phosphate <=> alpha-D-Glucose 6-phosphate. alpha-D-Glucose 6-phosphate <=> beta-D-Fructose 6-phosphate (R02740, EC 5.3.1.9). Catalysed by glucose-6-phosphate isomerase: pgi.
* 2-Deoxy-D-ribose 5-phosphate <=> D-Glyceraldehyde 3-phosphate. 2-Deoxy-D-ribose 5-phosphate <=> D-Glyceraldehyde 3-phosphate + Acetaldehyde (R01066, EC 4.1.2.4). Catalysed by deoxyribose-phosphate aldolase: deoC1 (VN12_11185).
* 3-Oxoacyl-[acyl-carrier protein] <=> (3R)-3-Hydroxyacyl-[acyl-carrier protein]. (3R)-3-Hydroxyacyl-[acyl-carrier protein] + NADP+ <=> 3-Oxoacyl-[acyl-carrier protein] + NADPH + H+ (R02767, EC 1.1.1.100). Catalysed by 3-oxoacyl-[acyl-carrier protein] reductase: fabG_3, fabG_4, fabG_5, fabG_6, fabG_7.
* (3R)-3-Hydroxyacyl-[acyl-carrier protein] <=> trans-2,3-Dehydroacyl-[acyl-carrier protein]. (3R)-3-Hydroxyacyl-[acyl-carrier protein] <=> trans-2,3-Dehydroacyl-[acyl-carrier protein] + H2O (R10208, EC 4.2.1.59). Catalysed by 3-hydroxyacyl-[acyl-carrier-protein] dehydratase: fabZ_1, fabZ_2, fabZ_3, fabZ_4.
* P1,P4-Bis(5'-xanthosyl) tetraphosphate <=> XTP. P1,P4-Bis(5'-xanthosyl) tetraphosphate + H2O <=> XTP + Xanthosine 5'-phosphate (R02805, EC 3.6.1.17). Catalysed by bis(5'-nucleosidyl)-tetraphosphatase: ndx1.
* XTP <=> Xanthosine 5'-phosphate. XTP + H2O <=> Xanthosine 5'-phosphate + Diphosphate (R02720, EC 3.6.1.66). Catalysed by XTP/dITP diphosphohydrolase: VN12_13750.
* 5-Hydroxyindoleacetaldehyde <=> Serotonin. Serotonin + H2O + Oxygen <=> 5-Hydroxyindoleacetaldehyde + Ammonia + Hydrogen peroxide (R02908, EC 1.4.3.4). Catalysed by monoamine oxidase: puo_2.
* Pantetheine <=> Pantetheine 4'-phosphate. ATP + Pantetheine <=> ADP + Pantetheine 4'-phosphate (R02971, EC 2.7.1.33). Catalysed by type III pantothenate kinase: coaX.
* 3-Mercaptolactate <=> Mercaptopyruvate. 3-Mercaptolactate + NAD+ <=> Mercaptopyruvate + NADH + H+ (R03104, EC 1.1.1.27). Catalysed by L-lactate dehydrogenase: ldh.
* O-Acetyl-L-homoserine <=> L-Cystathionine. O-Acetyl-L-homoserine + L-Cysteine <=> L-Cystathionine + Acetate (R03217, EC 2.5.1.48). Catalysed by cystathionine gamma-synthase: mdeA, metC_1.
* 4-Trimethylammoniobutanal <=> 4-Trimethylammoniobutanoate. 4-Trimethylammoniobutanal + NAD+ + H2O <=> 4-Trimethylammoniobutanoate + NADH + H+ (R03283, EC 1.2.1.3). Catalysed by aldehyde dehydrogenase (NAD+): betB.
* 3-Carboxy-cis,cis-muconate <=> 3,4-Dihydroxybenzoate. 3,4-Dihydroxybenzoate + Oxygen <=> 3-Carboxy-cis,cis-muconate (R01631, EC 1.13.11.3). Catalysed by protocatechuate 3,4-dioxygenase, beta subunit: pcaH (VN12_20455).
* 2-Carboxy-2,5-dihydro-5-oxofuran-2-acetate <=> 2-Oxo-2,3-dihydrofuran-5-acetate. 2-Carboxy-2,5-dihydro-5-oxofuran-2-acetate <=> 2-Oxo-2,3-dihydrofuran-5-acetate + CO2 (R03470, EC 4.1.1.44). Catalysed by 4-carboxymuconolactone decarboxylase: VN12_09975.
* 2',3'-Cyclic AMP <=> 3'-AMP. 2',3'-Cyclic AMP + H2O <=> 3'-AMP (R03537, EC 3.1.4.16). Catalysed by 2',3'-cyclic-nucleotide 2'-phosphodiesterase: VN12_13800.
* 3'-AMP <=> Adenosine. 3'-AMP + H2O <=> Adenosine + Orthophosphate (R01562, EC 3.1.3.6). Catalysed by 5'/3'-nucleotidase: surE_1, surE_2.
* 2',3'-Cyclic UMP <=> 3'-UMP. 2',3'-Cyclic UMP + H2O <=> 3'-UMP (R03538, EC 3.1.4.16). Catalysed by 2',3'-cyclic-nucleotide 2'-phosphodiesterase: VN12_13800.
* 3'-UMP <=> Uridine. 3'-UMP + H2O <=> Uridine + Orthophosphate (R01877, EC 3.1.3.6). Catalysed by 5'/3'-nucleotidase: surE_1, surE_2.
* Carbamate <=> Carbamoyl phosphate. ATP + Carbamate <=> ADP + Carbamoyl phosphate (R01395, EC 6.3.5.5). Catalysed by carbamoyl-phosphate synthase large subunit: carB; carbamoyl-phosphate synthase small subunit: carA.
* D-Allose 6-phosphate <=> D-Allulose 6-phosphate (R09030, EC 5.3.1.6). Catalysed by ribose 5-phosphate isomerase B: rpiB.
* L-Selenocysteine <=> L-Alanine + Hydrogen selenide. L-Selenocysteine + Reduced acceptor <=> Hydrogen selenide + L-Alanine + Acceptor (R03599, EC 4.4.1.16). Catalysed by cysteine desulfurase / selenocysteine lyase: csd_1 (VN12_01430), sufS_1 (VN12_15855), csd_2 (VN12_27050).
* Selenophosphoric acid <=> L-Selenocysteinyl-tRNA(Sec). L-Seryl-tRNA(Sec) + Selenophosphoric acid <=> L-Selenocysteinyl-tRNA(Sec) + Orthophosphate (R08219, EC 2.9.1.1). Catalysed by L-seryl-tRNA(Ser) seleniumtransferase: VN12_15360.
* Glutaminyl-tRNA <=> L-Glutamine. ATP + L-Glutamine + tRNA(Gln) <=> AMP + Diphosphate + Glutaminyl-tRNA (R03652, EC 6.1.1.18). Catalysed by glutaminyl-tRNA synthetase: glnS (VN12_19000).
* Aminoacetone <=> Methylglyoxal. Aminoacetone + H2O + Oxygen <=> Methylglyoxal + Ammonia + Hydrogen peroxide (R02529, EC 1.4.3.4). Catalysed by monoamine oxidase: puo_2.
* Phylloquinone <=> Phylloquinol. Phylloquinone + NADH + H+ <=> Phylloquinol + NAD+ (R03816, EC 1.6.5.2). Catalysed by NAD(P)H dehydrogenase (quinone): pnpB.
* Glutaminyl-tRNA <=> L-Glutamyl-tRNA(Gln). Glutaminyl-tRNA + L-Glutamate + Orthophosphate + ADP <=> L-Glutamyl-tRNA(Gln) + L-Glutamine + ATP + H2O (R03905, EC 6.3.5.7). Catalysed by aspartyl-tRNA(Asn)/glutamyl-tRNA(Gln) amidotransferase subunit A: gatA_2 (VN12_21365); aspartyl-tRNA(Asn)/glutamyl-tRNA(Gln) amidotransferase subunit B: gatB (VN12_22945); aspartyl-tRNA(Asn)/glutamyl-tRNA(Gln) amidotransferase subunit C: gatC (VN12_09790).
* 2',3'-Cyclic CMP <=> 3'-CMP. 2',3'-Cyclic CMP + H2O <=> 3'-CMP (R03929, EC 3.1.4.16). Catalysed by 2',3'-cyclic-nucleotide 2'-phosphodiesterase: VN12_13800.
* 3'-CMP <=> Cytidine. 3'-CMP + H2O <=> Cytidine + Orthophosphate (R02370, EC 3.1.3.6). Catalysed by 5'/3'-nucleotidase: surE_1, surE_2.
* GM3 <=> Lactosylceramide. Lactosylceramide + N-Acetylneuraminate <=> GM3 + H2O (R03491, EC 3.2.1.18). Catalysed by sialidase-1: nedA_1, nedA_2.
* Phenylpropanoate <=> cis-3-(Carboxy-ethyl)-3,5-cyclo-hexadiene-1,2-diol. Phenylpropanoate + Oxygen + NADH + H+ <=> cis-3-(Carboxy-ethyl)-3,5-cyclo-hexadiene-1,2-diol + NAD+ (R06782, EC 1.14.12.19). Catalysed by 3-phenylpropionate/trans-cinnamate dioxygenase ferredoxin component: ndoA.
* 5-Hydroxyindoleacetaldehyde <=> 5-Hydroxyindoleacetate. 5-Hydroxyindoleacetaldehyde + NAD+ + H2O <=> 5-Hydroxyindoleacetate + H+ + NADH (R04903, EC 1.2.1.3). Catalysed by aldehyde dehydrogenase (NAD+): betB.
* 5-Hydroxykynurenamine <=> 4,6-Dihydroxyquinoline. 5-Hydroxykynurenamine + H2O + Oxygen <=> 4,6-Dihydroxyquinoline + Ammonia + Hydrogen peroxide + H2O (R04908, EC 1.4.3.4). Catalysed by monoamine oxidase: puo_2.
* Se-Methyl-L-selenocysteine <=> Methaneselenol. Se-Methyl-L-selenocysteine + H2O <=> Pyruvate + Ammonia + Methaneselenol (R09366, EC 4.4.1.1). Catalysed by cystathionine gamma-lyase: metC_2.
* L-Selenocysteine <=> L-Selenocystathionine. O-Phosphorylhomoserine + L-Selenocysteine <=> L-Selenocystathionine + Orthophosphate (R04944, EC 2.5.1.48). Catalysed by cystathionine gamma-synthase: mdeA, metC_1.
* Selenohomocysteine <=> L-Selenomethionine. Selenohomocysteine + 5-Methyltetrahydropteroyltri-L-glutamate <=> L-Selenomethionine + Tetrahydropteroyltri-L-glutamate (R09365, EC 2.1.1.13). Catalysed by 5-methyltetrahydrofolate--homocysteine methyltransferase: metH.
* L-Selenomethionine <=> Methaneselenol. L-Selenomethionine + H2O <=> Methaneselenol + Ammonia + 2-Oxobutanoate (R04770, EC 4.4.1.1). Catalysed by cystathionine gamma-lyase: metC_2.
* L-Selenomethionine <=> Selenomethionyl-tRNA(Met). ATP + L-Selenomethionine + tRNA(Met) <=> AMP + Diphosphate + Selenomethionyl-tRNA(Met) (R04773, EC 6.1.1.10). Catalysed by methionyl-tRNA synthetase: metG (VN12_14180).
* L-Selenocysteine <=> L-Selenocystathionine. O-Succinyl-L-homoserine + L-Selenocysteine <=> L-Selenocystathionine + Succinate (R04946, EC 2.5.1.48). Catalysed by cystathionine gamma-synthase: mdeA, metC_1.
* 2',3'-Cyclic GMP <=> Guanosine 3'-phosphate. 2',3'-Cyclic GMP + H2O <=> Guanosine 3'-phosphate (R05135, EC 3.1.4.16). Catalysed by 2',3'-cyclic-nucleotide 2'-phosphodiesterase: VN12_13800.
* Guanosine 3'-phosphate <=> Guanosine. Guanosine 3'-phosphate + H2O <=> Guanosine + Orthophosphate (R02148, EC 3.1.3.6). Catalysed by 5'/3'-nucleotidase: surE_1, surE_2.
* Ethanol <=> Acetaldehyde. Ethanol + 2 Ferricytochrome c <=> 2 Ferrocytochrome c + Acetaldehyde + 2 H+ (R05198, EC 1.1.2.8). Catalysed by alcohol dehydrogenase (cytochrome c): VN12_00145.
* trans-3-Chloroacrylic acid <=> trans-3-Chloroallyl aldehyde. trans-3-Chloroallyl aldehyde + H2O <=> trans-3-Chloroacrylic acid + 2 H+ (R05237, EC 1.2.1.3). Catalysed by aldehyde dehydrogenase (NAD+): betB.
* cis-3-Chloroacrylic acid <=> cis-3-Chloroallyl aldehyde. cis-3-Chloroallyl aldehyde + H2O <=> cis-3-Chloroacrylic acid + 2 H+ (R05238, EC 1.2.1.3). Catalysed by aldehyde dehydrogenase (NAD+): betB.
* Chloroacetic acid <=> Chloroacetaldehyde. Chloroacetaldehyde + NAD+ + H2O <=> Chloroacetic acid + NADH + H+ (R05286, EC 1.2.1.3). Catalysed by aldehyde dehydrogenase (NAD+): betB.
* Chloroacetaldehyde <=> 2-Chloroethanol. 2-Chloroethanol + 2 Ferricytochrome c <=> Chloroacetaldehyde + 2 Ferrocytochrome c + 2 H+ (R05285, EC 1.1.2.8). Catalysed by alcohol dehydrogenase (cytochrome c): VN12_00145.
* cis-2-Chloro-4-carboxymethylenebut-2-en-1,4-olide <=> 2-Chloromaleylacetate. cis-2-Chloro-4-carboxymethylenebut-2-en-1,4-olide + H2O <=> 2-Chloromaleylacetate (R05511, EC 3.1.1.45). Catalysed by carboxymethylenebutenolidase: clcD_1, clcD_2.
* L-Allothreonine <=> Glycine. L-Allothreonine <=> Glycine + Acetaldehyde (R06171, EC 4.1.2.48). Catalysed by threonine aldolase: ltaE.
* (R)-Lipoate <=> Lipoyl-AMP. ATP + (R)-Lipoate <=> Diphosphate + Lipoyl-AMP (R07770, EC 6.3.1.20). Catalysed by lipoate---protein ligase: lplJ.
* 4-Fluoromuconolactone <=> 2-Maleylacetate. 4-Fluoromuconolactone + H2O <=> 2-Maleylacetate + Hydrofluoric acid (R08121, EC 3.1.1.45). Catalysed by carboxymethylenebutenolidase: clcD_1, clcD_2.
* 1-Keto-D-chiro-inositol <=> 2,4,6/3,5-Pentahydroxycyclohexanone (R09952, EC 5.3.99.11). Catalysed by 2-keto-myo-inositol isomerase: iolI (VN12_01655).
* 2-Aminoethylphosphonate <=> (2-Amino-1-hydroxyethyl)phosphonate. 2-Aminoethylphosphonate + 2-Oxoglutarate + Oxygen <=> (2-Amino-1-hydroxyethyl)phosphonate + Succinate + CO2 (R10724, EC 1.14.11.46). Catalysed by 2-aminoethylphosphonate dioxygenase: VN12_13835.
* (S)-2-Aminobutanoate <=> 2-Oxobutanoate. (S)-2-Aminobutanoate + 2-Oxoglutarate <=> 2-Oxobutanoate + L-Glutamate (R10991, EC 2.6.1.42). Catalysed by branched-chain amino acid aminotransferase: VN12_05070, ilvE.
* (R)-Lipoate <=> Enzyme N6-(lipoyl)lysine. ATP + (R)-Lipoate + [Lipoyl-carrier protein]-L-lysine <=> Protein N6-(lipoyl)lysine + AMP + Diphosphate (R11143, EC 6.3.1.20). Catalysed by lipoate---protein ligase: lplJ.
* H. pylori KDO2-lipid IVA <=> Stearoyl-KDO2-lipid IVA. Octadecanoyl-[acyl-carrier protein] + H. pylori KDO2-lipid IVA <=> Stearoyl-KDO2-lipid IVA + Acyl-carrier protein (R12193, EC 2.3.1.-). Catalysed by Kdo2-lipid IVA lauroyltransferase/acyltransferase: htrB.
* (R)-Lipoate <=> Lipoylprotein. ATP + (R)-Lipoate + Glycine cleavage system H <=> Lipoylprotein + AMP + Diphosphate (R12433, EC 6.3.1.20). Catalysed by lipoate---protein ligase: lplJ.
* Dihydrolipoate <=> Dihydrolipoyl-AMP. ATP + Dihydrolipoate <=> Dihydrolipoyl-AMP + Diphosphate (R12434). Catalysed by lipoate---protein ligase: lplJ.
* Acyl-[acyl-carrier protein] + Malonyl-[acyl-carrier protein] <=> 3-Oxoacyl-[acyl-carrier protein] + CO2 + Acyl-carrier protein (R02768, EC 2.3.1.179). Catalysed by 3-oxoacyl-[acyl-carrier-protein] synthase II: fabF_1, fabF_2, fabF_3, fabF_4, fabF_5.

[Other genes on the map]
* ccoP2 (VN12_06825): Cbb3-type cytochrome c oxidase subunit CcoP2 [K00406]
* atpB (VN12_21550): ATP synthase subunit a [K02108]
* atpF (VN12_21540): ATP synthase subunit b, sodium ion specific [K02109]
* atpE (VN12_21545): ATP synthase subunit c [K02110]
* atpA (VN12_21530): ATP synthase subunit alpha [K02111; EC 7.1.2.2, 7.2.2.1]
* atpD (VN12_21520): ATP synthase subunit beta [K02112; EC 7.1.2.2, 7.2.2.1]
* atpH (VN12_21535): ATP synthase subunit delta, sodium ion specific [K02113]
* atpC (VN12_21515): ATP synthase epsilon chain, sodium ion specific [K02114]
* atpG (VN12_21525): ATP synthase gamma chain [K02115]
* caaA_2 (VN12_17885): Cytochrome c oxidase polypeptide I+III [K02274; EC 7.1.1.9]
* ctaC (VN12_17880): Cytochrome c oxidase subunit 2 precursor [K02275; EC 7.1.1.9]
* caaA_1 (VN12_03655): Cytochrome c oxidase polypeptide I+III [K02276; EC 7.1.1.9]
* cyoC (VN12_17890): Cytochrome bo(3) ubiquinol oxidase subunit 3 [K02276; EC 7.1.1.9]
* VN12_17895: hypothetical protein [K02277; EC 7.1.1.9]
* VN12_27065: D-ribose pyranase [K02431; EC 5.1.3.29]
* nagB_1 (VN12_07335): Glucosamine-6-phosphate deaminase 1 [K02564; EC 3.5.99.6]
* nagB_2 (VN12_07895): Glucosamine-6-phosphate deaminase 1 [K02564; EC 3.5.99.6]
* nagB_3 (VN12_09380): Glucosamine-6-phosphate deaminase [K02564; EC 3.5.99.6]
* rfaQ (VN12_25565): Lipopolysaccharide core heptosyltransferase RfaQ [K02841; EC 2.4.99.23]
* rfaF (VN12_19090): ADP-heptose--LPS heptosyltransferase 2 [K02843; EC 2.4.99.24]
* VN12_00785: NADH dehydrogenase-like protein [K03885; EC 1.6.5.9]
* VN12_24240: Mannosyltransferase putative [K05535; EC 2.4.1.-]
* dacB (VN12_20485): D-alanyl-D-alanine carboxypeptidase DacB precursor [K07258; EC 3.4.16.4]
* gdhB_1 (VN12_11510): Quinoprotein glucose dehydrogenase B precursor [K08738]
* crtP (VN12_20065): Diapolycopene oxygenase [K10210; EC 1.14.99.44]
* VN12_06835: hypothetical protein [K15862; EC 7.1.1.9]
* yjmD (VN12_08675): putative zinc-type alcohol dehydrogenase-like protein YjmD [K22969; EC 1.1.1.47]

The pathway described above: Metabolic pathways - Pirellula sp. SH-Sr6A
KEGG pathway pir01100

[Modules complete in this genome]
* Lysine biosynthesis, DAP aminotransferase pathway, aspartate => lysine (M00527)
* Valine/isoleucine biosynthesis, pyruvate => valine / 2-oxobutanoate => isoleucine (M00019)
* Serine biosynthesis, glycerate-3P => serine (M00020)
* Cysteine biosynthesis, serine => cysteine (M00021)
* Shikimate pathway, phosphoenolpyruvate + erythrose-4P => chorismate (M00022)
* Tryptophan biosynthesis, chorismate => tryptophan (M00023)
* Histidine biosynthesis, PRPP => histidine (M00026)
* De novo purine biosynthesis, PRPP + glutamine => IMP (M00048)
* Adenine ribonucleotide biosynthesis, IMP => ADP,ATP (M00049)
* Guanine ribonucleotide biosynthesis, IMP => GDP,GTP (M00050)
* Pyrimidine ribonucleotide biosynthesis, UMP => UDP/UTP,CDP/CTP (M00052)
* Deoxyribonucleotide biosynthesis, ADP/GDP/CDP/UDP => dATP/dGTP/dCTP/dUTP (M00053)
* beta-Oxidation, acyl-CoA synthesis (M00086)
* CMP-KDO biosynthesis, ribulose-5P => CMP-KDO (M00063)
* NADH:quinone oxidoreductase, prokaryotes (M00144)
* Citrate cycle, first carbon oxidation, oxaloacetate => 2-oxoglutarate (M00010)
* Citrate cycle, second carbon oxidation, 2-oxoglutarate => oxaloacetate (M00011)
* Glycolysis, core module involving three-carbon compounds (M00002)
* Pentose phosphate pathway (Pentose phosphate cycle) (M00004)
* PRPP biosynthesis, ribose-5P => PRPP (M00005)
* Pentose phosphate pathway, oxidative phase, glucose-6P => ribulose-5P (M00006)
* Glycolysis (Embden-Meyerhof pathway), glucose => pyruvate (M00001)
* NAD biosynthesis, aspartate => quinolinate => NAD (M00115)
* Pantothenate biosynthesis, valine/L-aspartate => pantothenate (M00119)
* Pentose phosphate pathway, non-oxidative phase, fructose-6P => ribose-5P (M00007)
* Citrate cycle (TCA cycle, Krebs cycle) (M00009)
* Proline biosynthesis, glutamate => proline (M00015)
* Coenzyme A biosynthesis, pantothenate => CoA (M00120)
* Biotin biosynthesis, pimeloyl-ACP/CoA => biotin (M00123)
* Assimilatory sulfate reduction, sulfate => H2S (M00176)
* Cytochrome c oxidase, prokaryotes (M00155)
* UDP-Glc biosynthesis, Glc => UDP-Glc (M00549)
* Glycine cleavage system (M00621)
* Isoleucine biosynthesis, threonine => 2-oxobutanoate => isoleucine (M00570)
* F-type ATPase, prokaryotes and chloroplasts (M00157)
* Phosphate acetyltransferase-acetate kinase pathway, acetyl-CoA => acetate (M00579)
* Leucine biosynthesis, 2-oxoisovalerate => 2-oxoisocaproate (M00432)
* Fatty acid biosynthesis, initiation (M00082)
* Fatty acid biosynthesis, elongation (M00083)
* CAM (Crassulacean acid metabolism), dark (M00168)
* Pyruvate oxidation, pyruvate => acetyl-CoA (M00307)
* Arginine biosynthesis, ornithine => arginine (M00844)
* Glycogen biosynthesis, glucose-1P => glycogen/starch (M00854)
* Molybdenum cofactor biosynthesis, GTP => molybdenum cofactor (M00880)
* Proline degradation, proline => glutamate (M00970)
* Heme biosynthesis, bacteria, glutamyl-tRNA => coproporphyrin III => heme (M00926)
* Menaquinone biosynthesis, futalosine pathway (M00930)
* GDP-L-Fuc biosynthesis, GDP-Man => GDP-L-Fuc (M01016)
* PreQ1 biosynthesis, GTP => 7-Aminomethyl-7-deazaguanine (M00988)
* UDP-GlcA/GalA biosynthesis, UDP-Glc => UDP-GlcA => UDP-GalA (M00999)
* GDP-D-Rha4N biosynthesis, Fru-6P => GDP-D-Rha4N (M01006)
* UDP-ManNAcA biosynthesis, UDP-GlcNAc => UDP-ManNAcA (M01014)
* GDP-Man biosynthesis, Fru-6P => GDP-Man (M01000)

[Related pathways]
* Glycolysis / Gluconeogenesis; Citrate cycle (TCA cycle); Pentose phosphate pathway; Pentose and glucuronate interconversions; Fructose and mannose metabolism; Galactose metabolism; Ascorbate and aldarate metabolism; Fatty acid biosynthesis; Fatty acid degradation; Ubiquinone and other terpenoid-quinone biosynthesis; Oxidative phosphorylation; Arginine biosynthesis; Purine metabolism; Pyrimidine metabolism; Alanine, aspartate and glutamate metabolism; Glycine, serine and threonine metabolism; Monobactam biosynthesis; Cysteine and methionine metabolism; Valine, leucine and isoleucine degradation; Valine, leucine and isoleucine biosynthesis; Lysine biosynthesis; Lysine degradation; Penicillin and cephalosporin biosynthesis; Arginine and proline metabolism; Carbapenem biosynthesis; Histidine metabolism; Tyrosine metabolism; Phenylalanine metabolism; Chlorocyclohexane and chlorobenzene degradation; Benzoate degradation; Fluorobenzoate degradation; Tryptophan metabolism; Phenylalanine, tyrosine and tryptophan biosynthesis; beta-Alanine metabolism; Taurine and hypotaurine metabolism; Phosphonate and phosphinate metabolism; Selenocompound metabolism; Cyanoamino acid metabolism; D-Amino acid metabolism; Glutathione metabolism; Starch and sucrose metabolism; Other glycan degradation; Amino sugar and nucleotide sugar metabolism; Streptomycin biosynthesis; Lipopolysaccharide biosynthesis; O-Antigen nucleotide sugar biosynthesis; O-Antigen repeat unit biosynthesis; Exopolysaccharide biosynthesis; Peptidoglycan biosynthesis; Teichoic acid biosynthesis; Glycerolipid metabolism; Inositol phosphate metabolism; Glycerophospholipid metabolism; Sphingolipid metabolism; Pyruvate metabolism; Toluene degradation; Chloroalkane and chloroalkene degradation; Aminobenzoate degradation; Glyoxylate and dicarboxylate metabolism; Nitrotoluene degradation; Propanoate metabolism; Butanoate metabolism; C5-Branched dibasic acid metabolism; One carbon pool by folate; Methane metabolism; Carbon fixation by Calvin cycle; Other carbon fixation pathways; Thiamine metabolism; Riboflavin metabolism; Vitamin B6 metabolism; Nicotinate and nicotinamide metabolism; Pantothenate and CoA biosynthesis; Biotin metabolism; Lipoic acid metabolism; Folate biosynthesis; Porphyrin metabolism; Terpenoid backbone biosynthesis; Carotenoid biosynthesis; Pinene, camphor and geraniol degradation; Sesquiterpenoid and triterpenoid biosynthesis; Nitrogen metabolism; Sulfur metabolism; Biosynthesis of various plant secondary metabolites; Biosynthesis of type II polyketide products
